Pathway: Lipoic acid metabolism - Gluconobacter oxydans DSM 3504
KEGG pathway goy00785
Organism: Gluconobacter oxydans DSM 3504 (Prokaryotes > Bacteria > Alphaproteobacteria > Gluconobacter)
The steps and any description are KEGG's general ones. This genome's genes are matched to them by orthology.
Class: Metabolism > Metabolism of cofactors and vitamins

## Pyruvate oxidation, pyruvate => acetyl-CoA (module M00307, complete in this genome)
Step 1: Pyruvate + Thiamin diphosphate => 2-(alpha-Hydroxyethyl)thiamine diphosphate. Pyruvate + Thiamin diphosphate <=> 2-(alpha-Hydroxyethyl)thiamine diphosphate + CO2 (R00014, EC 1.2.4.1). Catalysed by pyruvate dehydrogenase E1 component subunit alpha: pdhA (GLS_c24330); pyruvate dehydrogenase E1 component subunit beta: pdhB (GLS_c24340).
Step 2: 2-(alpha-Hydroxyethyl)thiamine diphosphate + Enzyme N6-(lipoyl)lysine <=> [Dihydrolipoyllysine-residue acetyltransferase] S-acetyldihydrolipoyllysine + Thiamin diphosphate (R03270, EC 1.2.4.1). Catalysed by pyruvate dehydrogenase E1 component subunit alpha: pdhA; pyruvate dehydrogenase E1 component subunit beta: pdhB.
Step 3: [Dihydrolipoyllysine-residue acetyltransferase] S-acetyldihydrolipoyllysine => Acetyl-CoA + Enzyme N6-(dihydrolipoyl)lysine. Acetyl-CoA + Enzyme N6-(dihydrolipoyl)lysine <=> CoA + [Dihydrolipoyllysine-residue acetyltransferase] S-acetyldihydrolipoyllysine (R02569, EC 2.3.1.12). Catalysed by pyruvate dehydrogenase E2 component (dihydrolipoyllysine-residue acetyltransferase): pdhC (GLS_c24350).
  Alternative to steps 1-3: Pyruvate => Acetyl-CoA. Pyruvate + CoA + NAD+ <=> Acetyl-CoA + CO2 + NADH + H+ (R00209, EC 1.2.1.104). Catalysed by pyruvate dehydrogenase E1 component subunit alpha: pdhA; pyruvate dehydrogenase E1 component subunit beta: pdhB; dihydrolipoyl dehydrogenase: lpd (GLS_c24360); pyruvate dehydrogenase E2 component (dihydrolipoyllysine-residue acetyltransferase): pdhC.
Step 4: Enzyme N6-(dihydrolipoyl)lysine <=> Enzyme N6-(lipoyl)lysine. Enzyme N6-(dihydrolipoyl)lysine + NAD+ <=> Enzyme N6-(lipoyl)lysine + NADH + H+ (R07618, EC 1.8.1.4). Catalysed by dihydrolipoyl dehydrogenase: lpd.

## Lipoic acid biosynthesis, plants and bacteria, octanoyl-ACP => dihydrolipoyl-E2/H (module M00881, complete in this genome)
Step 1: Octanoyl-[acp] => [Lipoyl-carrier protein E2]-N6-octanoyl-L-lysine. Octanoyl-[acp] + Lipoyl-carrier protein E2 <=> [Lipoyl-carrier protein E2]-N6-octanoyl-L-lysine + Acyl-carrier protein (R12427, EC 2.3.1.181). Catalysed by lipoyl(octanoyl) transferase: lipB (GLS_c00490).
Step 2: [Lipoyl-carrier protein E2]-N6-octanoyl-L-lysine => Enzyme N6-(dihydrolipoyl)lysine. [Lipoyl-carrier protein E2]-N6-octanoyl-L-lysine + [Fe-S] cluster scaffold protein carrying a [4Fe-4S]2+ cluster + 2 S-Adenosyl-L-methionine + 2 Reduced [2Fe-2S] ferredoxin + 8 H+ <=> Enzyme N6-(dihydrolipoyl)lysine + [Fe-S] cluster scaffold protein + 2 Hydrogen sulfide + 4 Fe2+ + 2 L-Methionine + 2 5'-Deoxyadenosine + 2 Oxidized [2Fe-2S] ferredoxin (R12423, EC 2.8.1.8). Catalysed by lipoyl synthase: lipA2 (GLS_c24370).
Step 3: From the substrate of step 1: Octanoyl-[acp] => [Glycine cleavage system H]-N6-octanoyl-L-lysine. Octanoyl-[acp] + Glycine cleavage system H <=> [Glycine cleavage system H]-N6-octanoyl-L-lysine + Acyl-carrier protein (R12428, EC 2.3.1.181). Catalysed by lipoyl(octanoyl) transferase: lipB.
Step 4: [Glycine cleavage system H]-N6-octanoyl-L-lysine => Dihydrolipoylprotein. [Glycine cleavage system H]-N6-octanoyl-L-lysine + [Fe-S] cluster scaffold protein carrying a [4Fe-4S]2+ cluster + 2 S-Adenosyl-L-methionine + 2 Reduced [2Fe-2S] ferredoxin + 8 H+ <=> Dihydrolipoylprotein + [Fe-S] cluster scaffold protein + 2 Hydrogen sulfide + 4 Fe2+ + 2 L-Methionine + 2 5'-Deoxyadenosine + 2 Oxidized [2Fe-2S] ferredoxin (R12424, EC 2.8.1.8). Catalysed by lipoyl synthase: lipA2.

## Glycine cleavage system (module M00621, complete in this genome)
Step 1: Glycine + Lipoylprotein <=> [Protein]-S8-aminomethyldihydrolipoyllysine + CO2 (R03425, EC 1.4.4.2). Catalysed by glycine cleavage system P protein (glycine dehydrogenase): gcvP (GLS_c11660).
Step 2: [Protein]-S8-aminomethyldihydrolipoyllysine + Tetrahydrofolate <=> Dihydrolipoylprotein + 5,10-Methylenetetrahydrofolate + Ammonia (R04125, EC 2.1.2.10). Catalysed by glycine cleavage system T protein (aminomethyltransferase): gcvT (GLS_c11640).
Step 3: Dihydrolipoylprotein <=> Lipoylprotein. Dihydrolipoylprotein + NAD+ <=> Lipoylprotein + NADH + H+ (R03815, EC 1.8.1.4). Catalysed by dihydrolipoyl dehydrogenase: lpd.
Step 4: From the substrate of step 2: Glycine + Tetrahydrofolate => Ammonia + 5,10-Methylenetetrahydrofolate. Glycine + Tetrahydrofolate + NAD+ <=> 5,10-Methylenetetrahydrofolate + Ammonia + CO2 + NADH + H+ (R01221, EC 1.4.1.27). Catalysed by glycine cleavage system P protein (glycine dehydrogenase): gcvP; dihydrolipoyl dehydrogenase: lpd; glycine cleavage system T protein (aminomethyltransferase): gcvT; glycine cleavage system H protein: GLS_c11650.

## Further reactions
  2-Oxoglutarate + Thiamin diphosphate => 3-Carboxy-1-hydroxypropyl-ThPP. 2-Oxoglutarate + Thiamin diphosphate <=> 3-Carboxy-1-hydroxypropyl-ThPP + CO2 (R00621, EC 1.2.4.2). Catalysed by 2-oxoglutarate dehydrogenase E1 component: sucA (GLS_c09660).
  3-Carboxy-1-hydroxypropyl-ThPP + Enzyme N6-(lipoyl)lysine <=> [Dihydrolipoyllysine-residue succinyltransferase] S-succinyldihydrolipoyllysine + Thiamin diphosphate (R03316, EC 1.2.4.2). Catalysed by 2-oxoglutarate dehydrogenase E1 component: sucA.
  [Dihydrolipoyllysine-residue succinyltransferase] S-glutaryldihydrolipoyllysine => Enzyme N6-(dihydrolipoyl)lysine + Glutaryl-CoA. Glutaryl-CoA + Enzyme N6-(dihydrolipoyl)lysine <=> CoA + [Dihydrolipoyllysine-residue succinyltransferase] S-glutaryldihydrolipoyllysine (R02571, EC 2.3.1.61). Catalysed by 2-oxoglutarate dehydrogenase E2 component (dihydrolipoamide succinyltransferase): sucB (GLS_c11420).
  [Dihydrolipoyllysine-residue succinyltransferase] S-succinyldihydrolipoyllysine => Succinyl-CoA + Enzyme N6-(dihydrolipoyl)lysine. Succinyl-CoA + Enzyme N6-(dihydrolipoyl)lysine <=> CoA + [Dihydrolipoyllysine-residue succinyltransferase] S-succinyldihydrolipoyllysine (R02570, EC 2.3.1.61). Catalysed by 2-oxoglutarate dehydrogenase E2 component (dihydrolipoamide succinyltransferase): sucB.

## Compounds on the reference map, across all species
CO2; Ammonia; Pyruvate; Acetyl-CoA; 2-Oxoglutarate; Glycine; Thiamin diphosphate; Succinyl-CoA; Tetrahydrofolate; 3-Methyl-2-oxobutanoic acid; 5,10-Methylenetetrahydrofolate; 4-Methyl-2-oxopentanoate; 2-Oxoadipate; Glutaryl-CoA; 2-Methylpropanoyl-CoA; (S)-3-Methyl-2-oxopentanoic acid; [Protein]-S8-aminomethyldihydrolipoyllysine; Octanoyl-CoA; Lipoylprotein; Dihydrolipoate; 3-Methylbutanoyl-CoA; Dihydrolipoylprotein; 2-(alpha-Hydroxyethyl)thiamine diphosphate; 3-Carboxy-1-hydroxypropyl-ThPP; Octanoyl-[acp]; [Dihydrolipoyllysine-residue succinyltransferase] S-glutaryldihydrolipoyllysine; Octanoic acid; Enzyme N6-(lipoyl)lysine; Enzyme N6-(dihydrolipoyl)lysine; 3-Methyl-1-hydroxybutyl-ThPP; [Dihydrolipoyllysine-residue (2-methylpropanoyl)transferase] S-(3-methylbutanoyl)dihydrolipoyllysine; 2-Methyl-1-hydroxypropyl-ThPP; [Dihydrolipoyllysine-residue (2-methylpropanoyl)transferase] S-(2-methylpropanoyl)dihydrolipoyllysine; 2-Methyl-1-hydroxybutyl-ThPP; [Dihydrolipoyllysine-residue (2-methylpropanoyl)transferase] S-(2-methylbutanoyl)dihydrolipoyllysine; (S)-2-Methylbutanoyl-CoA; Lipoyl-AMP; (R)-Lipoate; [Dihydrolipoyllysine-residue succinyltransferase] S-succinyldihydrolipoyllysine; [Dihydrolipoyllysine-residue acetyltransferase] S-acetyldihydrolipoyllysine; [Glycine cleavage system H]-N6-octanoyl-L-lysine; [Lipoyl-carrier protein E2]-N6-octanoyl-L-lysine; Dihydrolipoyl-AMP; 4-Carboxy-1-hydroxybutyryl-ThPP

## Modules complete in this genome
  Glycine cleavage system (M00621)
  Pyruvate oxidation, pyruvate => acetyl-CoA (M00307)
  Lipoic acid biosynthesis, plants and bacteria, octanoyl-ACP => dihydrolipoyl-E2/H (M00881)

## Related pathways
  Citrate cycle (TCA cycle); Fatty acid biosynthesis; Glycine, serine and threonine metabolism; Valine, leucine and isoleucine degradation; Lysine degradation; Pyruvate metabolism
